One subsystem of AGORA2 Enterococcus faecium 9830565 4, a genome-scale metabolic model of Enterococcus faecium 9830565 4, version 2.01: 6 reactions and 8 genes.

1. Alanine Racemase, EC 5.1.1.1
   L-alanine ⇌ D-alanine  (cytosol)
   Genes: 1157437.3.347.peg
   Rhea 20252; KEGG R00401; MetaNetX MNXR95693

2. D-alanine--D-alanine ligase (EC 6.3.2.4)
   2 D-alanine + ATP → ADP + D-Alanyl-D-alanine + H+ + phosphate  (cytosol)
   MetaNetX MNXR614

3. Argininosuccinate Lyase, EC 4.3.2.1
   N(omega)-(L-Arginino)succinate ⇌ L-arginine + Fumarate  (cytosol)
   Genes: 1157437.3.2223_25.peg
   Rhea 24023; KEGG R01086; MetaNetX MNXR95948

4. Asparagine Synthase (Glutamine-Hydrolysing), EC 6.3.5.4
   L-aspartate + ATP + L-glutamine + H2O → AMP + L-asparagine + L-glutamate + H+ + Diphosphate  (cytosol)
   Genes: 1157437.3.1688_11.peg
   Rhea 12231; KEGG R00578; MetaNetX MNXR96059

5. L-Asparagine Amidohydrolase / Cyanoamino Acid Metabolism / Nitrogen Metabolism Ec:3.5.1.1 Ec:3.5.1.38
   L-asparagine + H2O → L-aspartate + Ammonium  (cytosol)
   Genes: 1157437.3.936_15.peg
   MetaNetX MNXR81754

6. Aspartate Transaminase, EC 2.6.1.1
   2-Oxoglutarate + L-aspartate ⇌ L-glutamate + Oxaloacetate  (cytosol)
   Genes: 1157437.3.1273.peg or 1157437.3.1474.peg or 1157437.3.1618.peg or 1157437.3.863.peg
   Rhea 21827; KEGG R00355; MetaNetX MNXR96079

Subsystem: Alanine and aspartate metabolism